De Novo Triacylglycerol Biosynthesis TG(i-21:0/i-21:0/17:0) (SMP0107762, PW108803)

Organism: Rattus norvegicus
Category: Metabolic

Description:
A triglyceride (TG, triacylglycerol, TAG, or triacylglyceride) is an ester derived from glycerol and three fatty acids. Triglycerides are the main constituents of body fat in humans and other animals, as well as vegetable fat. They are also present in the blood to enable the bidirectional transference of adipose fat and blood glucose from the liver, and are a major component of human skin oils (Wikipedia). De novo biosynthesis of triglycerides is also known as the phosphatidic acid pathway, and it is mainly associated with the liver and adipose tissue. All membrane-localized enzymes are coloured dark green in the image. First, dihydroxyacetone phosphate (or glycerone phosphate) from glycolysis is used by the cytosolic enzyme glycerol-3-phosphate dehydrogenase [NAD(+)] to synthesize sn-glycerol 3-phosphate. Second, the mitochondrial outer membrane enzyme glycerol-3-phosphate acyltransferase esterifies an acyl-group to the sn-1 position of sn-glycerol 3-phosphate to form 1-acyl-sn-glycerol 3-phosphate (lysophosphatidic acid or LPA). The next three steps are localized to the endoplasmic reticulum membrane. The enzyme 1-acyl-sn-glycerol-3-phosphate acyltransferase converts LPA into phosphatidic acid (1,2-diacyl-sn-glycerol 3-phosphate) by esterifying an acyl-group to the sn-2 position of the glycerol backbone. Next, magnesium-dependent phosphatidate phosphatase catalyzes the conversion of phosphatidic acid into diacylglycerol. Last, the enzyme diacylglycerol O-acyltransferase synthesizes triacylglycerol from diacylglycerol and a fatty acyl-CoA.

Steps:
1. NADH + Dihydroxyacetone phosphate + Hydrogen Ion => NAD + Glycerol 3-phosphate; catalyst: Glycerol-3-phosphate dehydrogenase [NAD(+)], cytoplasmic (Gpd1l)
2. Isoheneicosanoyl-CoA + Glycerol 3-phosphate => Coenzyme A + LPA(i-21:0/0:0); catalyst: Glycerol-3-phosphate acyltransferase 2, mitochondrial (Gpat2)
3. Transport: LPA(i-21:0/0:0) [Mitochondrial Outer Membrane] => LPA(i-21:0/0:0) [Endoplasmic Reticulum Membrane]
4. Isoheneicosanoyl-CoA + LPA(i-21:0/0:0) => Coenzyme A + PA(i-21:0/i-21:0); catalyst: 1-acylglycerol-3-phosphate O-acyltransferase 1
5. Water + PA(i-21:0/i-21:0) => DG(i-21:0/i-21:0/0:0) + Phosphate; catalyst: Lipin 2
6. Heptadecanoyl-CoA + DG(i-21:0/i-21:0/0:0) => Coenzyme A + TG(i-21:0/i-21:0/17:0); catalyst: Diacylglycerol O-acyltransferase (Dgat1)

Linked pathways:
Glycolysis via Dihydroxyacetone phosphate

Proteins:
Glycerol-3-phosphate dehydrogenase [NAD(+)] (Gpd1l, D3ZAP9); Glycerol-3-phosphate acyltransferase 2, mitochondrial (Gpat2, D3ZI76); 1-acylglycerol-3-phosphate O-acyltransferase 1; Lipin 2; Diacylglycerol O-acyltransferase 1 (Dgat1, Q9ERM3)

Metabolites:
Coenzyme A; DG(i-21:0/i-21:0/0:0); Dihydroxyacetone phosphate; Glycerol 3-phosphate; Heptadecanoyl-CoA; Hydrogen Ion; Isoheneicosanoyl-CoA; LPA(i-21:0/0:0); NAD; NADH; PA(i-21:0/i-21:0); Phosphate; TG(i-21:0/i-21:0/17:0); Water